LrGG_Model (egreen18/LrGG_GEM): Anaplerotic Reactions
Organism: an organism or community that the file does not name
5 reactions and 6 genes.
The model file names no subsystems; reactions are grouped by the subsystem or pathway that their identifiers have in BiGG, VMH, KEGG or MetaCyc, so a group may be only a fragment of its pathway.

reaction | equation | compartment | EC | gene rule | PMID
R_ME1: Malic enzyme (NAD) | NAD+ + L-Malate -> NADH + Pyruvate + CO2 | cytosol | 1.1.1.39 | lcl_NC_013198_1_prot_2800 or lcl_NC_013198_1_prot_WP_005684057_1_708 | -
R_ME2: Malic enzyme (NADP) | NADP+ + L-Malate -> NADPH + Pyruvate + CO2 | cytosol | 1.1.1.40 | lcl_NC_013198_1_prot_2800 | -
R_PPA: Inorganic diphosphatase | H2O + Diphosphate -> 2 Phosphate + H+ | cytosol | 3.6.1.1 | lcl_NC_013198_1_prot_WP_005685512_1_744 or lcl_NC_013198_1_prot_WP_005689334_1_1384 or lcl_NC_013198_1_prot_WP_005690971_1_2526 | -
R_PPA2: Inorganic triphosphatase | H2O + Inorganic triphosphate -> Phosphate + H+ + Diphosphate | cytosol | 3.6.1.25 | lcl_NC_013198_1_prot_WP_005690971_1_2526 | -
R_PPCK: Phosphoenolpyruvate carboxykinase | ATP + Oxaloacetate -> ADP + CO2 + Phosphoenolpyruvate | cytosol | 4.1.1.49 | lcl_NC_013198_1_prot_WP_005687703_1_1837 | -

Genes: lcl_NC_013198_1_prot_2800, lcl_NC_013198_1_prot_WP_005684057_1_708, lcl_NC_013198_1_prot_WP_005685512_1_744, lcl_NC_013198_1_prot_WP_005689334_1_1384, lcl_NC_013198_1_prot_WP_005690971_1_2526, lcl_NC_013198_1_prot_WP_005687703_1_1837